AGORA2 Escherichia coli P0304777 14: Glutamate metabolism
Organism: Escherichia coli P0304777 14
11 reactions and 20 genes.

reaction | equation | compartment | EC | gene rule | PMID
GLUR: glutamate racemase | D-Glutamate ⇌ L-glutamate | cytosol | 5.1.1.3 | 1116175.3.4583.peg | -
ABTAr: 4-aminobutyrate transaminase | 4-Aminobutanoate + 2-Oxoglutarate ⇌ L-glutamate + Succinic semialdehyde | cytosol | 2.6.1.19 | ECP030477714_RS16035 or ECP030477714_RS08505 | -
ALATA_L: L-Alanine Transaminase | 2-Oxoglutarate + L-alanine ⇌ L-glutamate + Pyruvate | cytosol | 2.6.1.2 | 1116175.3.2718.peg | -
GLNS: Glutamine Synthetase | ATP + L-glutamate + Ammonium → ADP + L-glutamine + H+ + phosphate | cytosol | 6.3.1.2 | 1116175.3.4526_18.peg | -
GLUN: glutaminase | L-glutamine + H2O → L-glutamate + Ammonium | cytosol | 1.4.1.13, 1.4.7.1, 3.5.1.2, 3.5.1.38, 4.3.3.6, 6.3.4.2, 6.3.5.2, 6.3.5.4, 6.3.5.5 | 1116175.3.1872.peg or 1116175.3.781.peg | -
GLUDC: Glutamate Decarboxylase | L-glutamate + H+ → 4-Aminobutanoate + CO2 | cytosol | 4.1.1.15 | ECP030477714_RS09340 or ECP030477714_RS20540 or ECP030477714_RS09345 or ECP030477714_RS20550 | -
GLUDy: glutamate dehydrogenase (NADP) | L-glutamate + H2O + NADP+ ⇌ 2-Oxoglutarate + H+ + NADPH + Ammonium | cytosol | 1.4.1.4 | 1116175.3.2124_8.peg | -
GLUOX: L-Glutamate:NADP+ oxidoreductase (transaminating) | 2 L-glutamate + NADP+ ⇌ 2-Oxoglutarate + L-glutamine + H+ + NADPH | cytosol | 1.4.1.13 | ECP030477714_RS19135 and (ECP030477714_RS15715 or ECP030477714_RS19140) | -
GLUSx: glutamate synthase (NADH2) | 2-Oxoglutarate + L-glutamine + H+ + NADH → 2 L-glutamate + NAD+ | cytosol | 1.4.1.13 | 1116175.3.2916_2.peg or 1116175.3.3410_2.peg or 1116175.3.3783_1.peg or 1116175.3.3784_2.peg | -
P5CD: 1-pyrroline-5-carboxylate dehydrogenase | 1-Pyrroline-5-carboxylate + 2 H2O + NAD+ → L-glutamate + H+ + NADH | cytosol | 1.5.1.12 | ECP030477714_RS06635 | -
PUTA3: 1-pyrroline-5-carboxylate dehydrogenase | L-Glutamate 5-semialdehyde + H2O + NAD+ → L-glutamate + 2 H+ + NADH | cytosol | 1.5.1.12 | ECP030477714_RS06635 | -